A KEGG organism pathway
Organism: Limnospira platensis (Prokaryotes > Bacteria > Cyanobacteriota > Limnospira)
Projected from a reference pathway through KEGG orthologs, so not all of it need apply to this organism.

[Reaction sequence 1]
(1) CO2 + D-Ribulose 1,5-bisphosphate <=> 3-Phospho-D-glycerate. D-Ribulose 1,5-bisphosphate + CO2 + H2O <=> 2 3-Phospho-D-glycerate (R00024, EC 4.1.1.39). Catalysed by ribulose-bisphosphate carboxylase large chain: rbcL (NIES39_K02850); ribulose-bisphosphate carboxylase small chain: rbcS (NIES39_K02830).
(2) 3-Phospho-D-glycerate <=> 3-Phospho-D-glyceroyl phosphate. ATP + 3-Phospho-D-glycerate <=> ADP + 3-Phospho-D-glyceroyl phosphate (R01512, EC 2.7.2.3). Catalysed by phosphoglycerate kinase: pgk (NIES39_J00870).
(3) 3-Phospho-D-glyceroyl phosphate <=> D-Glyceraldehyde 3-phosphate. D-Glyceraldehyde 3-phosphate + Orthophosphate + NAD+ <=> 3-Phospho-D-glyceroyl phosphate + NADH + H+ (R01061, EC 1.2.1.12, 1.2.1.59). Catalysed by glyceraldehyde 3-phosphate dehydrogenase (phosphorylating): gap (NIES39_D03420); glyceraldehyde-3-phosphate dehydrogenase (NAD(P)+) (phosphorylating): gap (NIES39_C00270). Alternatively: D-Glyceraldehyde 3-phosphate + Orthophosphate + NADP+ <=> 3-Phospho-D-glyceroyl phosphate + NADPH + H+ (R01063, EC 1.2.1.59). Catalysed by glyceraldehyde-3-phosphate dehydrogenase (NAD(P)+) (phosphorylating): gap.
(4) D-Glyceraldehyde 3-phosphate <=> Glycerone phosphate (R01015, EC 5.3.1.1). Catalysed by triosephosphate isomerase (TIM): tpi (NIES39_O04210).
(5) D-Glyceraldehyde 3-phosphate + Glycerone phosphate <=> D-Fructose 1,6-bisphosphate. D-Fructose 1,6-bisphosphate <=> Glycerone phosphate + D-Glyceraldehyde 3-phosphate (R01068, EC 4.1.2.13). Catalysed by fructose-bisphosphate aldolase, class II: NIES39_L02470.
(6) D-Fructose 1,6-bisphosphate <=> D-Fructose 6-phosphate. D-Fructose 1,6-bisphosphate + H2O <=> D-Fructose 6-phosphate + Orthophosphate (R00762, EC 3.1.3.11). Catalysed by fructose-1,6-bisphosphatase I: fbp (NIES39_A01860); fructose-1,6-bisphosphatase II / sedoheptulose-1,7-bisphosphatase: glpX (NIES39_E02020).
(7) D-Fructose 6-phosphate + D-Glyceraldehyde 3-phosphate <=> D-Erythrose 4-phosphate + D-Xylulose 5-phosphate (R01067, EC 2.2.1.1). Catalysed by transketolase: tkt (NIES39_D06150).
(8) D-Erythrose 4-phosphate + Glycerone phosphate <=> Sedoheptulose 1,7-bisphosphate. Sedoheptulose 1,7-bisphosphate <=> Glycerone phosphate + D-Erythrose 4-phosphate (R01829, EC 4.1.2.13). Catalysed by fructose-bisphosphate aldolase, class II: NIES39_L02470.
(9) From the product of step 7: D-Erythrose 4-phosphate + D-Fructose 6-phosphate <=> Sedoheptulose 7-phosphate + D-Glyceraldehyde 3-phosphate. Sedoheptulose 7-phosphate + D-Glyceraldehyde 3-phosphate <=> D-Erythrose 4-phosphate + D-Fructose 6-phosphate (R08575, EC 2.2.1.2). Catalysed by transaldolase: tal (NIES39_D03450).
(10) From the product of step 8: Sedoheptulose 1,7-bisphosphate <=> Sedoheptulose 7-phosphate. Sedoheptulose 1,7-bisphosphate + H2O <=> Sedoheptulose 7-phosphate + Orthophosphate (R01845, EC 3.1.3.11, 3.1.3.37). Catalysed by fructose-1,6-bisphosphatase II / sedoheptulose-1,7-bisphosphatase: glpX.
(11) Sedoheptulose 7-phosphate + D-Glyceraldehyde 3-phosphate <=> D-Ribose 5-phosphate + D-Xylulose 5-phosphate (R01641, EC 2.2.1.1). Catalysed by transketolase: tkt.
(12) D-Ribose 5-phosphate <=> D-Ribulose 5-phosphate (R01056, EC 5.3.1.6). Catalysed by ribose 5-phosphate isomerase A: rpiA (NIES39_E02570).
(13) From the product of step 11: D-Xylulose 5-phosphate <=> D-Ribulose 5-phosphate. D-Ribulose 5-phosphate <=> D-Xylulose 5-phosphate (R01529, EC 5.1.3.1). Catalysed by ribulose-phosphate 3-epimerase: rpe (NIES39_O06990).
(14) D-Ribulose 5-phosphate <=> D-Ribulose 1,5-bisphosphate. ATP + D-Ribulose 5-phosphate <=> ADP + D-Ribulose 1,5-bisphosphate (R01523, EC 2.7.1.19). Catalysed by phosphoribulokinase: prk (NIES39_O05140).

[Reaction sequence 2]
(1) beta-D-Glucose 6-phosphate <=> D-Glucono-1,5-lactone 6-phosphate. beta-D-Glucose 6-phosphate + NADP+ <=> D-Glucono-1,5-lactone 6-phosphate + NADPH + H+ (R02736, EC 1.1.1.363, 1.1.1.49). Catalysed by glucose-6-phosphate 1-dehydrogenase: zwf (NIES39_A01850). Alternatively: beta-D-Glucose 6-phosphate + NAD+ <=> D-Glucono-1,5-lactone 6-phosphate + NADH + H+ (R10907, EC 1.1.1.363). Catalysed by glucose-6-phosphate 1-dehydrogenase: zwf.
(2) D-Glucono-1,5-lactone 6-phosphate <=> 6-Phospho-D-gluconate. D-Glucono-1,5-lactone 6-phosphate + H2O <=> 6-Phospho-D-gluconate (R02035, EC 3.1.1.31). Catalysed by 6-phosphogluconolactonase: NIES39_K00710.
(3) 6-Phospho-D-gluconate <=> D-Ribulose 5-phosphate. 6-Phospho-D-gluconate + NADP+ <=> D-Ribulose 5-phosphate + CO2 + NADPH + H+ (R01528, EC 1.1.1.44). Catalysed by 6-phosphogluconate dehydrogenase: gnd (NIES39_J01470). Alternatively: 6-Phospho-D-gluconate + NAD+ <=> D-Ribulose 5-phosphate + CO2 + NADH + H+ (R10221, EC 1.1.1.343). Catalysed by 6-phosphogluconate dehydrogenase: gnd.
(4) D-Ribulose 5-phosphate <=> D-Xylulose 5-phosphate. Reaction R01529 (rpe), as in step 13 of reaction sequence 1.
(5) From the product of step 3: D-Ribulose 5-phosphate <=> D-Ribose 5-phosphate. Reaction R01056 (rpiA), as in step 12 of reaction sequence 1.
(6) D-Ribose 5-phosphate + D-Xylulose 5-phosphate <=> Sedoheptulose 7-phosphate + D-Glyceraldehyde 3-phosphate. Reaction R01641 (tkt), as in step 11 of reaction sequence 1.
(7) Sedoheptulose 7-phosphate + D-Glyceraldehyde 3-phosphate <=> D-Erythrose 4-phosphate + D-Fructose 6-phosphate. Reaction R08575 (tal), as in step 9 of reaction sequence 1.
(8) D-Erythrose 4-phosphate + D-Xylulose 5-phosphate <=> D-Fructose 6-phosphate + D-Glyceraldehyde 3-phosphate. Reaction R01067 (tkt), as in step 7 of reaction sequence 1.
(9) D-Fructose 6-phosphate <=> alpha-D-Glucose 6-phosphate. alpha-D-Glucose 6-phosphate <=> D-Fructose 6-phosphate (R13199, EC 5.3.1.9). Catalysed by glucose-6-phosphate isomerase: pgi (NIES39_Q00590).
(10) alpha-D-Glucose 6-phosphate <=> beta-D-Glucose 6-phosphate (R02739, EC 5.3.1.9). Catalysed by glucose-6-phosphate isomerase: pgi.

[Reaction sequence 3]
(1) Sulfate <=> Adenylyl sulfate. ATP + Sulfate <=> Diphosphate + Adenylyl sulfate (R00529, EC 2.7.7.4). Catalysed by sulfate adenylyltransferase: NIES39_A06770.
(2) Adenylyl sulfate <=> 3'-Phosphoadenylyl sulfate. ATP + Adenylyl sulfate <=> ADP + 3'-Phosphoadenylyl sulfate (R00509, EC 2.7.1.25). Catalysed by adenylylsulfate kinase: cysC (NIES39_A01770).
(3) 3'-Phosphoadenylyl sulfate <=> Sulfite. Thioredoxin + 3'-Phosphoadenylyl sulfate <=> Thioredoxin disulfide + Sulfite + Adenosine 3',5'-bisphosphate (R02021, EC 1.8.4.8). Catalysed by phosphoadenosine phosphosulfate reductase: cysH (NIES39_J01100).
(4) Sulfite <=> Hydrogen sulfide. Hydrogen sulfide + 6 Oxidized ferredoxin + 3 H2O <=> Sulfite + 6 Reduced ferredoxin + 6 H+ (R00859, EC 1.8.7.1). Catalysed by sulfite reductase (ferredoxin): sir (NIES39_A07250).

[Reaction sequence 4]
(1) Nitrate <=> Nitrite. Nitrite + H2O + 2 Oxidized ferredoxin <=> Nitrate + 2 Reduced ferredoxin (R00791, EC 1.7.7.2). Catalysed by ferredoxin-nitrate reductase: narB (NIES39_C04890).
(2) Nitrite <=> Ammonia. Ammonia + 2 H2O + 6 Oxidized ferredoxin <=> Nitrite + 6 Reduced ferredoxin + 6 H+ (R00790, EC 1.7.7.1). Catalysed by ferredoxin-nitrite reductase: NIES39_G00870, nirA (NIES39_H00190).

[Reaction sequence 5]
(1) Acetyl-CoA <=> Acetyl phosphate. Acetyl-CoA + Orthophosphate <=> CoA + Acetyl phosphate (R00230, EC 2.3.1.8). Catalysed by phosphate acetyltransferase: pta (NIES39_Q00600).
(2) Acetyl phosphate <=> Acetate. ATP + Acetate <=> ADP + Acetyl phosphate (R00315, EC 2.7.2.1). Catalysed by acetate kinase: ackA (NIES39_L03090).

[Reaction sequence 6]
(1) Phosphoenolpyruvate + CO2 <=> Oxaloacetate. Orthophosphate + Oxaloacetate <=> H2O + Phosphoenolpyruvate + CO2 (R00345, EC 4.1.1.31). Catalysed by phosphoenolpyruvate carboxylase: ppc (NIES39_Q02830).
(2) Oxaloacetate <=> (S)-Malate. (S)-Malate + NAD+ <=> Oxaloacetate + NADH + H+ (R00342, EC 1.1.1.37). Catalysed by malate dehydrogenase: NIES39_M01090.

[Reaction sequence 7 (genes listed for only part of it)]
(1) Acetyl-CoA <=> Pyruvate. 2 Reduced ferredoxin + Acetyl-CoA + CO2 + 2 H+ <=> 2 Oxidized ferredoxin + Pyruvate + CoA (R01196, EC 1.2.7.1). Catalysed by pyruvate-ferredoxin/flavodoxin oxidoreductase: nifJ (NIES39_L04090). Alternatively: Pyruvate + CoA + Oxidized flavodoxin <=> Acetyl-CoA + CO2 + Reduced flavodoxin (R10866, EC 1.2.8.1). Catalysed by pyruvate-ferredoxin/flavodoxin oxidoreductase: nifJ.
(2) Pyruvate <=> Phosphoenolpyruvate. ATP + Pyruvate + H2O <=> AMP + Phosphoenolpyruvate + Orthophosphate (R00199, EC 2.7.9.2). Catalysed by pyruvate, water dikinase: ppsA (NIES39_B00170), NIES39_C03240, ppsA (NIES39_Q00650).
(3) Phosphoenolpyruvate <=> Oxaloacetate. Reaction R00345 (ppc), as in step 1 of reaction sequence 6.
(4) Oxaloacetate <=> (S)-Malate. Reaction R00342 (NIES39_M01090), as in step 2 of reaction sequence 6.
(5) (S)-Malate <=> Fumarate. (S)-Malate <=> Fumarate + H2O (R01082, EC 4.2.1.2). Catalysed by fumarate hydratase, class II: NIES39_B01130.
(6) Fumarate <=> Succinate. Quinone + Succinate <=> Hydroquinone + Fumarate (R02164, EC 1.3.5.1). Catalysed by succinate dehydrogenase flavoprotein subunit: NIES39_H00850; succinate dehydrogenase iron-sulfur subunit: NIES39_O04570; succinate dehydrogenase cytochrome b subunit: NIES39_Q02300.
(7) Succinate <=> Succinyl-CoA. ATP + Succinate + CoA <=> ADP + Orthophosphate + Succinyl-CoA (R00405, EC 6.2.1.5). Catalysed by succinyl-CoA synthetase alpha subunit: sucD (NIES39_D05570); succinyl-CoA synthetase beta subunit: sucC (NIES39_D05580).
(8) Succinyl-CoA <=> 2-Oxoglutarate. Reaction R01197. No gene is listed for this step.
(9) 2-Oxoglutarate <=> Isocitrate. Isocitrate + NADP+ <=> 2-Oxoglutarate + CO2 + NADPH + H+ (R00267, EC 1.1.1.42). Catalysed by isocitrate dehydrogenase: icd (NIES39_D04230).
(10) Isocitrate <=> cis-Aconitate. Isocitrate <=> cis-Aconitate + H2O (R01900, EC 4.2.1.3). Catalysed by aconitate hydratase 2 / 2-methylisocitrate dehydratase: acnB (NIES39_C03550).
(11) cis-Aconitate <=> Citrate. Citrate <=> cis-Aconitate + H2O (R01325, EC 4.2.1.3). Catalysed by aconitate hydratase 2 / 2-methylisocitrate dehydratase: acnB.
(12) Citrate <=> (3S)-Citryl-CoA. Reaction R01322. No gene is listed for this step.
(13) (3S)-Citryl-CoA <=> Oxaloacetate + Acetyl-CoA. Reaction R00354. No gene is listed for this step.

[Further reactions]
* Acetyl-CoA <=> Malonyl-CoA. ATP + Acetyl-CoA + HCO3- <=> ADP + Orthophosphate + Malonyl-CoA (R00742, EC 6.4.1.2). Catalysed by acetyl-CoA carboxylase, biotin carboxylase subunit: accC (NIES39_O03320); acetyl-CoA carboxylase carboxyl transferase subunit alpha: accA (NIES39_M02550); acetyl-CoA carboxylase carboxyl transferase subunit beta: accD (NIES39_J05880); acetyl-CoA carboxylase biotin carboxyl carrier protein: accB (NIES39_O04490).
* Acetoacetyl-CoA <=> Acetyl-CoA. 2 Acetyl-CoA <=> CoA + Acetoacetyl-CoA (R00238, EC 2.3.1.9). Catalysed by acetyl-CoA C-acetyltransferase: NIES39_L00350.
* 4-Hydroxy-2-oxopentanoate <=> Pyruvate + Acetaldehyde. Acetaldehyde + Pyruvate <=> 4-Hydroxy-2-oxopentanoate (R00750, EC 4.1.3.39). Catalysed by 4-hydroxy 2-oxovalerate aldolase: NIES39_A00060.
* Acetaldehyde <=> Acetyl-CoA. Acetaldehyde + CoA + NAD+ <=> Acetyl-CoA + NADH + H+ (R00228, EC 1.2.1.10). Catalysed by acetaldehyde dehydrogenase / alcohol dehydrogenase: NIES39_L00830, NIES39_M01990.
* Acetoacetyl-CoA <=> (R)-3-Hydroxybutanoyl-CoA. (R)-3-Hydroxybutanoyl-CoA + NADP+ <=> Acetoacetyl-CoA + NADPH + H+ (R01977, EC 1.1.1.36). Catalysed by acetoacetyl-CoA reductase: phaB (NIES39_L00360).
* Oxaloacetate + Acetyl-CoA <=> Citrate. Citrate + CoA <=> Acetyl-CoA + H2O + Oxaloacetate (R00351, EC 2.3.3.1, 2.3.3.5). Catalysed by citrate synthase: gltA (NIES39_E02870).
* Isocitrate <=> Oxalosuccinate. Isocitrate + NADP+ <=> Oxalosuccinate + NADPH + H+ (R01899, EC 1.1.1.42). Catalysed by isocitrate dehydrogenase: icd.
* Oxalosuccinate <=> 2-Oxoglutarate. Oxalosuccinate <=> 2-Oxoglutarate + CO2 (R00268, EC 1.1.1.42). Catalysed by isocitrate dehydrogenase: icd.
* 2-Oxoglutarate <=> L-Glutamate. L-Glutamate + NADP+ + H2O <=> 2-Oxoglutarate + Ammonia + NADPH + H+ (R00248, EC 1.4.1.3). Catalysed by glutamate dehydrogenase (NAD(P)+): gdhA (NIES39_E01630).
* 5-Oxopentanoate <=> Glutarate. 5-Oxopentanoate + NAD+ + H2O <=> Glutarate + NADH + H+ (R02401, EC 1.2.1.20). Catalysed by succinate-semialdehyde dehydrogenase / glutarate-semialdehyde dehydrogenase: NIES39_L06120.
* (S)-2-Hydroxyglutarate <=> 2-Oxoglutarate. (S)-2-Hydroxyglutarate + Quinone <=> 2-Oxoglutarate + Hydroquinone (R12217, EC 1.1.5.13). Catalysed by (S)-2-hydroxyglutarate dehydrogenase: NIES39_K03720.
* Glycine <=> L-Serine. 5,10-Methylenetetrahydrofolate + Glycine + H2O <=> Tetrahydrofolate + L-Serine (R00945, EC 2.1.2.1). Catalysed by glycine hydroxymethyltransferase: glyA (NIES39_L06330).
* 2-Phospho-D-glycerate <=> Phosphoenolpyruvate. 2-Phospho-D-glycerate <=> Phosphoenolpyruvate + H2O (R00658, EC 4.2.1.11). Catalysed by enolase 1/2/3: eno (NIES39_D07330).
* Acetate <=> Acetyl-CoA. ATP + Acetate + CoA <=> AMP + Diphosphate + Acetyl-CoA (R00235, EC 6.2.1.1). Catalysed by acetyl-CoA synthetase: acs (NIES39_J05970).
* 10-Formyltetrahydrofolate <=> 5,10-Methenyltetrahydrofolate. 5,10-Methenyltetrahydrofolate + H2O <=> 10-Formyltetrahydrofolate + H+ (R01655, EC 3.5.4.9). Catalysed by methylenetetrahydrofolate dehydrogenase (NADP+) / methenyltetrahydrofolate cyclohydrolase: folD (NIES39_J00830).
* 5,10-Methenyltetrahydrofolate <=> 5,10-Methylenetetrahydrofolate. 5,10-Methylenetetrahydrofolate + NADP+ <=> 5,10-Methenyltetrahydrofolate + NADPH (R01220, EC 1.5.1.5). Catalysed by methylenetetrahydrofolate dehydrogenase (NADP+) / methenyltetrahydrofolate cyclohydrolase: folD.
* 5,10-Methylenetetrahydrofolate <=> 5-Methyltetrahydrofolate. 5-Methyltetrahydrofolate + NAD+ <=> 5,10-Methylenetetrahydrofolate + NADH + H+ (R07168, EC 1.5.1.54). Catalysed by methylenetetrahydrofolate reductase (NADH): NIES39_L05710.
* 5-Amino-6-(1-D-ribitylamino)uracil <=> 5-Amino-5-(4-hydroxybenzyl)-6-(D-ribitylimino)-5,6-dihydrouracil. 5-Amino-6-(1-D-ribitylamino)uracil + L-Tyrosine + S-Adenosyl-L-methionine <=> 5-Amino-5-(4-hydroxybenzyl)-6-(D-ribitylimino)-5,6-dihydrouracil + Iminoglycine + L-Methionine + 5'-Deoxyadenosine (R12161, EC 2.5.1.147). Catalysed by 5-amino-6-(D-ribitylamino)uracil---L-tyrosine 4-hydroxyphenyl transferase: cofH (NIES39_L02990).
* 5-Amino-5-(4-hydroxybenzyl)-6-(D-ribitylimino)-5,6-dihydrouracil <=> 7,8-Didemethyl-8-hydroxy-5-deazariboflavin. 5-Amino-5-(4-hydroxybenzyl)-6-(D-ribitylimino)-5,6-dihydrouracil + S-Adenosyl-L-methionine <=> 7,8-Didemethyl-8-hydroxy-5-deazariboflavin + Ammonia + L-Methionine + 5'-Deoxyadenosine (R12162, EC 4.3.1.32). Catalysed by 7,8-didemethyl-8-hydroxy-5-deazariboflavin synthase: cofG (NIES39_K03090).
* (2R)-O-Phospho-3-sulfolactate <=> (2R)-3-Sulfolactate. (2R)-O-Phospho-3-sulfolactate + H2O <=> (2R)-3-Sulfolactate + Orthophosphate (R05789, EC 3.1.3.71). Catalysed by 2-phosphosulfolactate phosphatase: NIES39_A04870.
* (2R)-3-Sulfolactate <=> 3-Sulfopyruvate. (2R)-3-Sulfolactate + NAD+ <=> 3-Sulfopyruvate + NADH + H+ (R07136, EC 1.1.1.37). Catalysed by malate dehydrogenase: NIES39_M01090.
* L-Aspartate <=> 4-Phospho-L-aspartate. ATP + L-Aspartate <=> ADP + 4-Phospho-L-aspartate (R00480, EC 2.7.2.4). Catalysed by aspartate kinase: lysC (NIES39_H00140).
* 4-Phospho-L-aspartate <=> L-Aspartate 4-semialdehyde. L-Aspartate 4-semialdehyde + Orthophosphate + NADP+ <=> 4-Phospho-L-aspartate + NADPH + H+ (R02291, EC 1.2.1.11). Catalysed by aspartate-semialdehyde dehydrogenase: asd (NIES39_L00080).
* 2-Dehydro-3-deoxy-6-phospho-D-gluconate <=> Pyruvate + D-Glyceraldehyde 3-phosphate. 2-Dehydro-3-deoxy-6-phospho-D-gluconate <=> D-Glyceraldehyde 3-phosphate + Pyruvate (R05605, EC 4.1.2.14). Catalysed by 2-dehydro-3-deoxyphosphogluconate aldolase / (4S)-4-hydroxy-2-oxoglutarate aldolase: eda (NIES39_G01090).
* D-Fructose 6-phosphate <=> D-Fructose 1,6-bisphosphate. ATP + D-Fructose 6-phosphate <=> ADP + D-Fructose 1,6-bisphosphate (R00756, EC 2.7.1.11). Catalysed by ATP-dependent phosphofructokinase / diphosphate-dependent phosphofructokinase: pfkA (NIES39_D03430), pfkA (NIES39_M02720).
* Oxaloacetate <=> Phosphoenolpyruvate. ATP + Oxaloacetate <=> ADP + Phosphoenolpyruvate + CO2 (R00341, EC 4.1.1.49). Catalysed by phosphoenolpyruvate carboxykinase (ATP): NIES39_D04240.
* (Z)-But-2-ene-1,2,3-tricarboxylate <=> (2S,3R)-3-Hydroxybutane-1,2,3-tricarboxylate. (2S,3R)-3-Hydroxybutane-1,2,3-tricarboxylate <=> (Z)-But-2-ene-1,2,3-tricarboxylate + H2O (R04425, EC 4.2.1.99). Catalysed by aconitate hydratase 2 / 2-methylisocitrate dehydratase: acnB.
* Acetaldehyde <=> Acetate. Acetaldehyde + NAD+ + H2O <=> Acetate + NADH + H+ (R00710, EC 1.2.1.3). Catalysed by aldehyde dehydrogenase (NAD+): NIES39_A06340.
* Glycolate <=> Glyoxylate. Glycolate + Oxygen <=> Glyoxylate + Hydrogen peroxide (R00475, EC 1.1.3.15). Catalysed by glycolate dehydrogenase FAD-linked subunit: glcD (NIES39_A06600); glycolate dehydrogenase FAD-binding subunit: glcE (NIES39_Q02090); glycolate dehydrogenase iron-sulfur subunit: glcF (NIES39_Q02080).
* Glycolate <=> Glyoxylate. Glycolate + Acceptor <=> Glyoxylate + Reduced acceptor (R00476, EC 1.1.99.14). Catalysed by glycolate dehydrogenase FAD-linked subunit: glcD; glycolate dehydrogenase FAD-binding subunit: glcE; glycolate dehydrogenase iron-sulfur subunit: glcF.
* Pyruvate <=> Phosphoenolpyruvate. ATP + Pyruvate <=> ADP + Phosphoenolpyruvate (R00200, EC 2.7.1.40). Catalysed by pyruvate kinase: NIES39_M02310, NIES39_P00240.
* 3-Phosphonopyruvate <=> Phosphonoacetaldehyde. 3-Phosphonopyruvate <=> Phosphonoacetaldehyde + CO2 (R04053, EC 4.1.1.82). Catalysed by phosphonopyruvate decarboxylase: NIES39_A00300.
* Pyruvate <=> Acetyl-CoA. Pyruvate + CoA + NAD+ <=> Acetyl-CoA + CO2 + NADH + H+ (R00209, EC 1.2.1.104). Catalysed by pyruvate dehydrogenase E1 component subunit alpha: NIES39_L03130; pyruvate dehydrogenase E1 component subunit beta: pdhB (NIES39_Q01040); dihydrolipoyl dehydrogenase: lpdA (NIES39_C03380); pyruvate dehydrogenase E2 component (dihydrolipoyllysine-residue acetyltransferase): NIES39_B00640.
* Pyruvate <=> Acetyl-CoA. Acetyl-CoA + Formate <=> CoA + Pyruvate (R00212, EC 2.3.1.54). Catalysed by formate C-acetyltransferase: NIES39_A04130.
* Pyruvate + Succinate semialdehyde <=> 2,4-Dihydroxyhept-2-enedioate. Succinate semialdehyde + Pyruvate <=> 2,4-Dihydroxyhept-2-enedioate (R01647, EC 4.1.2.52). Catalysed by 4-hydroxy-2-oxoheptanedioate aldolase: NIES39_A00050.
* Succinate semialdehyde <=> Succinate. Succinate semialdehyde + NAD+ + H2O <=> Succinate + NADH + H+ (R00713, EC 1.2.1.16). Catalysed by succinate-semialdehyde dehydrogenase / glutarate-semialdehyde dehydrogenase: NIES39_L06120.
* Succinate semialdehyde <=> Succinate. Succinate semialdehyde + NADP+ + H2O <=> Succinate + NADPH + H+ (R00714, EC 1.2.1.16, 1.2.1.79). Catalysed by succinate-semialdehyde dehydrogenase / glutarate-semialdehyde dehydrogenase: NIES39_L06120.
* L-Glutamate <=> L-Glutamine. 2 L-Glutamate + 2 Oxidized ferredoxin <=> L-Glutamine + 2-Oxoglutarate + 2 Reduced ferredoxin + 2 H+ (R00021, EC 1.4.7.1). Catalysed by glutamate synthase (ferredoxin): glsF (NIES39_J05540).
* L-Glutamate <=> 2-Oxoglutarate. L-Glutamate + NAD+ + H2O <=> 2-Oxoglutarate + Ammonia + NADH + H+ (R00243, EC 1.4.1.3). Catalysed by glutamate dehydrogenase (NAD(P)+): gdhA.
* 2-Oxoglutarate <=> Succinyl-CoA. 2-Oxoglutarate + CoA + NAD+ <=> Succinyl-CoA + CO2 + NADH + H+ (R08549, EC 1.2.1.105). Catalysed by dihydrolipoyl dehydrogenase: lpdA.
* L-Glutamate <=> L-Glutamyl-tRNA(Glu). tRNA(Glu) + L-Glutamate + ATP <=> L-Glutamyl-tRNA(Glu) + Diphosphate + AMP (R05578, EC 6.1.1.17). Catalysed by glutamyl-tRNA synthetase: NIES39_F00010.
* L-Glutamyl-tRNA(Glu) <=> (S)-4-Amino-5-oxopentanoate. L-Glutamyl-tRNA(Glu) + NADPH + H+ <=> (S)-4-Amino-5-oxopentanoate + tRNA(Glu) + NADP+ (R04109, EC 1.2.1.70). Catalysed by glutamyl-tRNA reductase: hemA (NIES39_E02030).
* (S)-4-Amino-5-oxopentanoate <=> 5-Aminolevulinate. 5-Aminolevulinate <=> (S)-4-Amino-5-oxopentanoate (R02272, EC 5.4.3.8). Catalysed by glutamate-1-semialdehyde 2,1-aminomutase: hemL (NIES39_G00900).
* 5-Aminolevulinate <=> Porphobilinogen. 2 5-Aminolevulinate <=> Porphobilinogen + 2 H2O (R00036, EC 4.2.1.24). Catalysed by porphobilinogen synthase: hemB (NIES39_D04040).
* Hydroxymethylbilane <=> Uroporphyrinogen III. Hydroxymethylbilane <=> Uroporphyrinogen III + H2O (R03165, EC 4.2.1.75). Catalysed by uroporphyrinogen III methyltransferase / synthase: cobA_hemD (NIES39_J05830).
* Uroporphyrinogen III <=> Precorrin 2. 2 S-Adenosyl-L-methionine + Uroporphyrinogen III <=> 2 S-Adenosyl-L-homocysteine + Precorrin 2 (R03194, EC 2.1.1.107). Catalysed by uroporphyrin-III C-methyltransferase: cobA (NIES39_H00180); uroporphyrinogen III methyltransferase / synthase: cobA_hemD.
* 3-Phospho-D-glycerate <=> 3-Phosphonooxypyruvate. 3-Phospho-D-glycerate + NAD+ <=> 3-Phosphonooxypyruvate + NADH + H+ (R01513, EC 1.1.1.95). Catalysed by D-3-phosphoglycerate dehydrogenase / 2-oxoglutarate reductase: serA (NIES39_K02580).
* D-Fructose 6-phosphate <=> D-Erythrose 4-phosphate. D-Fructose 6-phosphate + Orthophosphate <=> Acetyl phosphate + D-Erythrose 4-phosphate + H2O (R00761, EC 4.1.2.22). Catalysed by xylulose-5-phosphate/fructose-6-phosphate phosphoketolase: NIES39_L03080.
* D-Fructose 6-phosphate <=> D-Fructose 1,6-bisphosphate. Diphosphate + D-Fructose 6-phosphate <=> Orthophosphate + D-Fructose 1,6-bisphosphate (R00764, EC 2.7.1.90). Catalysed by ATP-dependent phosphofructokinase / diphosphate-dependent phosphofructokinase: pfkA.
* D-Ribose 5-phosphate <=> 5-Phospho-alpha-D-ribose 1-diphosphate. ATP + D-Ribose 5-phosphate <=> AMP + 5-Phospho-alpha-D-ribose 1-diphosphate (R01049, EC 2.7.6.1). Catalysed by ribose-phosphate pyrophosphokinase: NIES39_K03980.
* L-Serine <=> O-Acetyl-L-serine. L-Serine + Acetyl-CoA <=> O-Acetyl-L-serine + CoA (R00586, EC 2.3.1.30). Catalysed by serine O-acetyltransferase: cysE (NIES39_E00610), NIES39_M01460.
* Hydrogen sulfide + O-Acetyl-L-serine <=> Acetate + L-Cysteine. O-Acetyl-L-serine + Hydrogen sulfide <=> L-Cysteine + Acetate (R00897, EC 2.5.1.47). Catalysed by cysteine synthase: NIES39_F00550, cysK (NIES39_M01450), cysK (NIES39_Q02980).
* L-Serine <=> 5,10-Methylenetetrahydromethanopterin. L-Serine + 5,6,7,8-Tetrahydromethanopterin <=> 5,10-Methylenetetrahydromethanopterin + Glycine + H2O (R09099, EC 2.1.2.1). Catalysed by glycine hydroxymethyltransferase: glyA.
* 2-Phospho-D-glycerate <=> 3-Phospho-D-glycerate (R01518, EC 5.4.2.12). Catalysed by 2,3-bisphosphoglycerate-independent phosphoglycerate mutase: NIES39_B01040.
* alpha-D-Glucose 6-phosphate <=> beta-D-Fructose 6-phosphate (R02740, EC 5.3.1.9). Catalysed by glucose-6-phosphate isomerase: pgi.
* 4-Hydroxybenzoate <=> Phenol. 4-Hydroxybenzoate <=> Phenol + CO2 (R01238, EC 4.1.1.61). Catalysed by flavin prenyltransferase: ubiX (NIES39_J03820).
* S-(Hydroxymethyl)glutathione <=> S-Formylglutathione. S-(Hydroxymethyl)glutathione + NAD+ <=> S-Formylglutathione + NADH + H+ (R06983, EC 1.1.1.284). Catalysed by S-(hydroxymethyl)glutathione dehydrogenase / alcohol dehydrogenase: NIES39_M02460.
* L-Aspartate 4-semialdehyde <=> (2S,4S)-4-Hydroxy-2,3,4,5-tetrahydrodipicolinate. L-Aspartate 4-semialdehyde + Pyruvate <=> (2S,4S)-4-Hydroxy-2,3,4,5-tetrahydrodipicolinate + H2O (R10147, EC 4.3.3.7). Catalysed by 4-hydroxy-tetrahydrodipicolinate synthase: dapA (NIES39_L00090).
* Urea <=> HCO3- + Ammonia. Urea + 2 H2O <=> HCO3- + 2 Ammonia (R13420, EC 3.5.1.5). Catalysed by urease subunit alpha: ureC (NIES39_G00590); urease subunit beta: ureB (NIES39_G00580); urease subunit gamma: ureA (NIES39_G00570).
* Ammonia <=> L-Glutamine. ATP + L-Glutamate + Ammonia <=> ADP + Orthophosphate + L-Glutamine (R00253, EC 6.3.1.2). Catalysed by glutamine synthetase: glnA (NIES39_J00500).
* Sulfate <=> Adenylyl sulfate. ADP + Sulfate <=> Orthophosphate + Adenylyl sulfate (R00530, EC 2.7.7.5). Catalysed by sulfate adenylyltransferase (ADP) / ATP adenylyltransferase: NIES39_J01140.
* 3'-Phosphoadenylyl sulfate <=> Adenylyl sulfate. 3'-Phosphoadenylyl sulfate + H2O <=> Adenylyl sulfate + Orthophosphate (R00508, EC 3.1.3.7). Catalysed by 3'(2'), 5'-bisphosphate nucleotidase: NIES39_B00270.
* Hydrogen sulfide <=> Polysulfide. n Hydrogen sulfide + n Quinone <=> Polysulfide + n Hydroquinone (R10152, EC 1.8.5.4). Catalysed by sulfide:quinone oxidoreductase: NIES39_L02120.
* Thiosulfate <=> Sulfite. Thiosulfate + Cyanide ion <=> Sulfite + Thiocyanate (R01931, EC 2.8.1.1). Catalysed by thiosulfate/3-mercaptopyruvate sulfurtransferase: NIES39_L00930.
* D-Glucose 1-phosphate <=> UDP-glucose. UTP + D-Glucose 1-phosphate <=> Diphosphate + UDP-glucose (R00289, EC 2.7.7.9). Catalysed by UTP--glucose-1-phosphate uridylyltransferase: NIES39_K04100.
* UDP-glucose <=> UDP-glucuronate. UDP-glucose + H2O + 2 NAD+ <=> UDP-glucuronate + 2 NADH + 2 H+ (R00286, EC 1.1.1.22). Catalysed by UDPglucose 6-dehydrogenase: NIES39_O01630.
* (R)-Lactate <=> Pyruvate. (R)-Lactate + NAD+ <=> Pyruvate + NADH + H+ (R00704, EC 1.1.1.28). Catalysed by D-lactate dehydrogenase: NIES39_D07340.
* Ethanol <=> Acetaldehyde. Ethanol + NADP+ <=> Acetaldehyde + NADPH + H+ (R00746, EC 1.1.1.2). Catalysed by alcohol/geraniol dehydrogenase (NADP+): NIES39_L00820.
* Ethanol <=> Acetaldehyde. Ethanol + NAD+ <=> Acetaldehyde + NADH + H+ (R00754, EC 1.1.1.1). Catalysed by S-(hydroxymethyl)glutathione dehydrogenase / alcohol dehydrogenase: NIES39_M02460; acetaldehyde dehydrogenase / alcohol dehydrogenase: NIES39_L00830, NIES39_M01990.
* D-Fructose 1-phosphate <=> Glycerone phosphate. D-Fructose 1-phosphate <=> Glycerone phosphate + D-Glyceraldehyde (R02568, EC 4.1.2.13). Catalysed by fructose-bisphosphate aldolase, class II: NIES39_L02470.
* beta-D-Glucose <=> beta-D-Glucose 6-phosphate. ATP + beta-D-Glucose <=> ADP + beta-D-Glucose 6-phosphate (R01600, EC 2.7.1.2). Catalysed by glucokinase: glk (NIES39_L03070); glucokinase: NIES39_C05490, glk (NIES39_L01770).
* alpha-D-Glucose <=> alpha-D-Glucose 6-phosphate. ATP + alpha-D-Glucose <=> ADP + alpha-D-Glucose 6-phosphate (R01786, EC 2.7.1.2). Catalysed by glucokinase: glk; glucokinase: NIES39_C05490, glk.
* D-Glucose 1-phosphate <=> alpha-D-Glucose 6-phosphate (R00959, EC 5.4.2.2). Catalysed by phosphoglucomutase: NIES39_M02780.
* Butanal <=> Butanoyl-CoA. Butanal + CoA + NAD+ <=> Butanoyl-CoA + NADH + H+ (R01172, EC 1.2.1.10). Catalysed by acetaldehyde dehydrogenase / alcohol dehydrogenase: NIES39_L00830, NIES39_M01990.
* Benzoyl phosphate <=> Benzoate. Benzoyl phosphate + H2O <=> Benzoate + Orthophosphate (R01421, EC 3.6.1.7). Catalysed by acylphosphatase: NIES39_C02350.
* Pyridoxamine <=> Pyridoxal. Pyridoxamine + H2O + Oxygen <=> Pyridoxal + Ammonia + Hydrogen peroxide (R01710, EC 1.4.3.5). Catalysed by pyridoxamine 5'-phosphate oxidase: NIES39_E00620.
* Pyridoxine <=> Pyridoxal. Pyridoxine + Oxygen <=> Pyridoxal + Hydrogen peroxide (R01711, EC 1.4.3.5). Catalysed by pyridoxamine 5'-phosphate oxidase: NIES39_E00620.
* L-Homoserine <=> O-Phospho-L-homoserine. ATP + L-Homoserine <=> ADP + O-Phospho-L-homoserine (R01771, EC 2.7.1.39). Catalysed by homoserine kinase: thrB (NIES39_Q00490).
* O-Phospho-L-homoserine <=> L-Threonine. O-Phospho-L-homoserine + H2O <=> L-Threonine + Orthophosphate (R01466, EC 4.2.3.1). Catalysed by threonine synthase: thrC (NIES39_A06570), thrC (NIES39_D00300).
* L-Homoserine <=> L-Aspartate 4-semialdehyde. L-Homoserine + NAD+ <=> L-Aspartate 4-semialdehyde + NADH + H+ (R01773, EC 1.1.1.3). Catalysed by homoserine dehydrogenase: thrA (NIES39_D00010).
* L-Homoserine <=> L-Aspartate 4-semialdehyde. L-Homoserine + NADP+ <=> L-Aspartate 4-semialdehyde + NADPH + H+ (R01775, EC 1.1.1.3). Catalysed by homoserine dehydrogenase: thrA.
* LL-2,6-Diaminoheptanedioate <=> meso-2,6-Diaminoheptanedioate (R02735, EC 5.1.1.7). Catalysed by diaminopimelate epimerase: dapF (NIES39_E00250).
* meso-2,6-Diaminoheptanedioate <=> L-Lysine. meso-2,6-Diaminoheptanedioate <=> L-Lysine + CO2 (R00451, EC 4.1.1.20). Catalysed by diaminopimelate decarboxylase: lysA (NIES39_D00230), lysA (NIES39_R01300).
* Geraniol <=> Geranial. Geraniol + NADP+ <=> Geranial + NADPH + H+ (R03581, EC 1.1.1.183). Catalysed by alcohol/geraniol dehydrogenase (NADP+): NIES39_L00820.
* 2,3,4,5-Tetrahydrodipicolinate <=> (2S,4S)-4-Hydroxy-2,3,4,5-tetrahydrodipicolinate. 2,3,4,5-Tetrahydrodipicolinate + NAD+ + H2O <=> (2S,4S)-4-Hydroxy-2,3,4,5-tetrahydrodipicolinate + NADH + H+ (R04198, EC 1.17.1.8). Catalysed by 4-hydroxy-tetrahydrodipicolinate reductase: dapB (NIES39_E02210).
* 2,3,4,5-Tetrahydrodipicolinate <=> (2S,4S)-4-Hydroxy-2,3,4,5-tetrahydrodipicolinate. 2,3,4,5-Tetrahydrodipicolinate + NADP+ + H2O <=> (2S,4S)-4-Hydroxy-2,3,4,5-tetrahydrodipicolinate + NADPH + H+ (R04199, EC 1.17.1.8). Catalysed by 4-hydroxy-tetrahydrodipicolinate reductase: dapB.
* Protoanemonin <=> cis-Acetylacrylate. Protoanemonin + H2O <=> cis-Acetylacrylate (R05510, EC 3.1.1.45). Catalysed by carboxymethylenebutenolidase: NIES39_D01500.
* N-Succinyl-LL-2,6-diaminoheptanedioate <=> N-Succinyl-2-L-amino-6-oxoheptanedioate. N-Succinyl-LL-2,6-diaminoheptanedioate + 2-Oxoglutarate <=> N-Succinyl-2-L-amino-6-oxoheptanedioate + L-Glutamate (R04475, EC 2.6.1.17). Catalysed by acetylornithine/N-succinyldiaminopimelate aminotransferase: argD (NIES39_D01260).
* cis-4-Carboxymethylenebut-2-en-4-olide <=> 2-Maleylacetate. cis-4-Carboxymethylenebut-2-en-4-olide + H2O <=> 2-Maleylacetate (R03893, EC 3.1.1.45). Catalysed by carboxymethylenebutenolidase: NIES39_D01500.
* Chloroacetaldehyde <=> Chloroacetic acid. Chloroacetaldehyde + NAD+ + H2O <=> Chloroacetic acid + NADH + H+ (R05286, EC 1.2.1.3). Catalysed by aldehyde dehydrogenase (NAD+): NIES39_A06340.
* trans-3-Chloro-2-propene-1-ol <=> trans-3-Chloroallyl aldehyde. trans-3-Chloro-2-propene-1-ol + NAD+ <=> trans-3-Chloroallyl aldehyde + NADH + H+ (R05233, EC 1.1.1.1). Catalysed by S-(hydroxymethyl)glutathione dehydrogenase / alcohol dehydrogenase: NIES39_M02460; acetaldehyde dehydrogenase / alcohol dehydrogenase: NIES39_L00830, NIES39_M01990.
* trans-3-Chloroallyl aldehyde <=> trans-3-Chloroacrylic acid. trans-3-Chloroallyl aldehyde + H2O <=> trans-3-Chloroacrylic acid + 2 H+ (R05237, EC 1.2.1.3). Catalysed by aldehyde dehydrogenase (NAD+): NIES39_A06340.
* cis-3-Chloro-2-propene-1-ol <=> cis-3-Chloroallyl aldehyde. cis-3-Chloro-2-propene-1-ol + NAD+ <=> cis-3-Chloroallyl aldehyde + NADH + H+ (R05234, EC 1.1.1.1). Catalysed by S-(hydroxymethyl)glutathione dehydrogenase / alcohol dehydrogenase: NIES39_M02460; acetaldehyde dehydrogenase / alcohol dehydrogenase: NIES39_L00830, NIES39_M01990.
* cis-3-Chloroallyl aldehyde <=> cis-3-Chloroacrylic acid. cis-3-Chloroallyl aldehyde + H2O <=> cis-3-Chloroacrylic acid + 2 H+ (R05238, EC 1.2.1.3). Catalysed by aldehyde dehydrogenase (NAD+): NIES39_A06340.
* cis-2-Chloro-4-carboxymethylenebut-2-en-1,4-olide <=> 2-Chloromaleylacetate. cis-2-Chloro-4-carboxymethylenebut-2-en-1,4-olide + H2O <=> 2-Chloromaleylacetate (R05511, EC 3.1.1.45). Catalysed by carboxymethylenebutenolidase: NIES39_D01500.
* trans-4-Carboxymethylenebut-2-en-4-olide <=> 2-Maleylacetate. trans-4-Carboxymethylenebut-2-en-4-olide + H2O <=> 2-Maleylacetate (R06838, EC 3.1.1.45). Catalysed by carboxymethylenebutenolidase: NIES39_D01500.
* 2,5-Dichloro-carboxymethylenebut-2-en-4-olide <=> 2,5-Dichloro-4-oxohex-2-enedioate. 2,5-Dichloro-carboxymethylenebut-2-en-4-olide + H2O <=> 2,5-Dichloro-4-oxohex-2-enedioate (R06835, EC 3.1.1.45). Catalysed by carboxymethylenebutenolidase: NIES39_D01500.
* 1-Hydroxymethylnaphthalene <=> 1-Naphthaldehyde. 1-Hydroxymethylnaphthalene + NAD+ <=> 1-Naphthaldehyde + NADH + H+ (R06917, EC 1.1.1.1). Catalysed by S-(hydroxymethyl)glutathione dehydrogenase / alcohol dehydrogenase: NIES39_M02460; acetaldehyde dehydrogenase / alcohol dehydrogenase: NIES39_L00830, NIES39_M01990.
* (2-Naphthyl)methanol <=> 2-Naphthaldehyde. (2-Naphthyl)methanol + NAD+ <=> 2-Naphthaldehyde + NADH + H+ (R06927, EC 1.1.1.1). Catalysed by S-(hydroxymethyl)glutathione dehydrogenase / alcohol dehydrogenase: NIES39_M02460; acetaldehyde dehydrogenase / alcohol dehydrogenase: NIES39_L00830, NIES39_M01990.
* Trinitrotoluene <=> 4-Hydroxylamino-2,6-dinitrotoluene. Trinitrotoluene + 2 NADPH + 2 H+ <=> 4-Hydroxylamino-2,6-dinitrotoluene + 2 NADP+ + H2O (R08014, EC 1.-.-.-). Catalysed by N-ethylmaleimide reductase: NIES39_L01370.
* Trinitrotoluene <=> 4-Hydroxylamino-2,6-dinitrotoluene. Trinitrotoluene + 2 NADH + 2 H+ <=> 4-Hydroxylamino-2,6-dinitrotoluene + 2 NAD+ + H2O (R08017, EC 1.-.-.-). Catalysed by N-ethylmaleimide reductase: NIES39_L01370.
* Trinitrotoluene <=> 2-Hydroxylamino-4,6-dinitrotoluene. Trinitrotoluene + 2 NADH + 2 H+ <=> 2-Hydroxylamino-4,6-dinitrotoluene + 2 NAD+ + H2O (R08042, EC 1.-.-.-). Catalysed by N-ethylmaleimide reductase: NIES39_L01370.
* Nerol <=> cis-Citral. Nerol + NADP+ <=> cis-Citral + NADPH + H+ (R08083, EC 1.1.1.183). Catalysed by alcohol/geraniol dehydrogenase (NADP+): NIES39_L00820.
* 5-Fluoromuconolactone <=> 2-Maleylacetate. 5-Fluoromuconolactone + H2O <=> 2-Maleylacetate + Hydrofluoric acid (R08120, EC 3.1.1.45). Catalysed by carboxymethylenebutenolidase: NIES39_D01500.
* 4-Fluoromuconolactone <=> 2-Maleylacetate. 4-Fluoromuconolactone + H2O <=> 2-Maleylacetate + Hydrofluoric acid (R08121, EC 3.1.1.45). Catalysed by carboxymethylenebutenolidase: NIES39_D01500.
* 2,3,5-Trichlorodienelactone <=> 2,3,5-Trichloromaleylacetate. 2,3,5-Trichlorodienelactone + H2O <=> 2,3,5-Trichloromaleylacetate (R09136, EC 3.1.1.45). Catalysed by carboxymethylenebutenolidase: NIES39_D01500.
* 3-Chloro-2-methyldienelactone <=> 3-Chloro-2-methylmaleylacetate. 3-Chloro-2-methyldienelactone + H2O <=> 3-Chloro-2-methylmaleylacetate (R09220, EC 3.1.1.45). Catalysed by carboxymethylenebutenolidase: NIES39_D01500.
* 2-Chloro-5-methyl-cis-dienelactone <=> 2-Chloro-5-methylmaleylacetate. 2-Chloro-5-methyl-cis-dienelactone + H2O <=> 2-Chloro-5-methylmaleylacetate (R09222, EC 3.1.1.45). Catalysed by carboxymethylenebutenolidase: NIES39_D01500.

The pathway described above: Microbial metabolism in diverse environments - Limnospira platensis
KEGG pathway arp01120
Class: Pathway map

[Modules complete in this genome]
* Pentose phosphate pathway (Pentose phosphate cycle) (M00004)
* Pentose phosphate pathway, oxidative phase, glucose-6P => ribulose-5P (M00006)
* Pentose phosphate pathway, non-oxidative phase, fructose-6P => ribose-5P (M00007)
* Assimilatory sulfate reduction, sulfate => H2S (M00176)
* Assimilatory nitrate reduction, nitrate => ammonia (M00531)
* Phosphate acetyltransferase-acetate kinase pathway, acetyl-CoA => acetate (M00579)
* CAM (Crassulacean acid metabolism), dark (M00168)
* Reductive pentose phosphate cycle (Calvin cycle) (M00165)

[Related pathways]
* Glycolysis / Gluconeogenesis; Citrate cycle (TCA cycle); Pentose phosphate pathway; Fructose and mannose metabolism; Ascorbate and aldarate metabolism; Purine metabolism; Glycine, serine and threonine metabolism; Lysine biosynthesis; Lysine degradation; Tyrosine metabolism; Phenylalanine metabolism; Chlorocyclohexane and chlorobenzene degradation; Benzoate degradation; Fluorobenzoate degradation; Phosphonate and phosphinate metabolism; Inositol phosphate metabolism; Pyruvate metabolism; Toluene degradation; Chloroalkane and chloroalkene degradation; Naphthalene degradation; Aminobenzoate degradation; Glyoxylate and dicarboxylate metabolism; Nitrotoluene degradation; Methane metabolism; Carbon fixation by Calvin cycle; Other carbon fixation pathways; Vitamin B6 metabolism; Nicotinate and nicotinamide metabolism; Pinene, camphor and geraniol degradation; Nitrogen metabolism; Sulfur metabolism
